One subsystem of 521097.5 (emmamglass/Bacterial_Pathogens_GENRE_Database), a genome-scale metabolic model of Capnocytophaga ochracea DSM 7271: 7 reactions and 6 genes.
The model file names no subsystems; reactions are grouped by the subsystem or pathway that their identifiers have in BiGG, VMH, KEGG or MetaCyc, so a group may be only a fragment of its pathway.
Gene identifiers with a prefix, such as coc:Coch_1887, appear to be sequence matches in KEGG and can belong to other species.

- BIOT + ATP → Biotinyl-5-AMP + PPi in the cytosol. Biotin:CoA ligase (AMP-forming) (EC 6.2.1.11, 6.3.4.10, 6.3.4.11), encoded by coc:Coch_1887.
- Apo-[carboxylase] + Biotinyl-5-AMP ⇌ AMP + 2 H+ + Holo-[carboxylase] in the cytosol. Biotinyl-5'-AMP:apo-[carboxylase] ligase (AMP-forming) (EC 6.3.4.10, 6.3.4.11, 6.3.4.15), encoded by coc:Coch_1887.
- O-[S-(6-methoxycarbonylhexanoyl)pantetheine-4'-phosphoryl]-L-serine(1-) residue + H2O ⇌ 7-Hydroxy-7-oxoheptanoyl-[acyl-carrier protein] + Methanol in the cytosol. Pimelyl-[Acyl-Carrier Protein] Methyl Ester Hydrolase (EC 3.1.1.85), encoded by nko:Niako_1317.
- S-Adenosyl-L-methionine + Malonyl-CoA ⇌ Malonyl-CoA methyl ester + S-Adenosyl-homocysteine in the cytosol. S-Adenosyl-L-Methionine:Malonyl-Coa O-Methyltransferase (EC 2.1.1.197), encoded by lcd:clem_10760.
- Pimeloyl-CoA + L-Alanine + H+ ⇌ 8-Amino-7-oxononanoate + CoA + CO2 in the cytosol. 6-Carboxyhexanoyl-Coa:L-Alanine C-Carboxyhexanoyltransferase (Decarboxylating) (EC 2.3.1.47), encoded by coc:Coch_1489.
- S-Adenosyl-L-methionine + 8-Amino-7-oxononanoate ⇌ S-Adenosyl-4-methylthio-2-oxobutanoate + 7-8-Diaminononanoate in the cytosol. 7,8-diaminonanoate transaminase (EC 2.6.1.62), encoded by coc:Coch_2159.
- 7-8-Diaminononanoate + ATP + CO2 → Dethiobiotin + ADP + Phosphate + 3 H+ in the cytosol. 7,8-Diaminononanoate:carbon-dioxide cyclo-ligase (EC 6.3.3.3), encoded by coc:Coch_1690.

Subsystem: Biotin metabolism